Cardiolipin Biosynthesis CL(i-12:0/a-17:0/i-20:0/a-13:0)[rac] (SMP0367729)

Organism: Homo sapiens
Category: Metabolite Pathway / Metabolic

Description:
Cardiolipin (CL) is an important component of the inner mitochondrial membrane where it constitutes about 20% of the total lipid composition. It is essential for the optimal function of numerous enzymes that are involved in mitochondrial energy metabolism (Wikipedia). Cardiolipin biosynthesis occurs mainly in the mitochondria, but there also exists an alternative synthesis route for CDP-diacylglycerol that takes place in the endoplasmic reticulum. This second route may supplement this pathway. All membrane-localized enzymes are coloured dark green in the image. First, dihydroxyacetone phosphate (or glycerone phosphate) from glycolysis is used by the cytosolic enzyme glycerol-3-phosphate dehydrogenase [NAD(+)] to synthesize sn-glycerol 3-phosphate. Second, the mitochondrial outer membrane enzyme glycerol-3-phosphate acyltransferase esterifies an acyl-group to the sn-1 position of sn-glycerol 3-phosphate to form 1-acyl-sn-glycerol 3-phosphate (lysophosphatidic acid or LPA). Third, the enzyme 1-acyl-sn-glycerol-3-phosphate acyltransferase converts LPA into phosphatidic acid (PA or 1,2-diacyl-sn-glycerol 3-phosphate) by esterifying an acyl-group to the sn-2 position of the glycerol backbone. PA is then transferred to the inner mitochondrial membrane to continue cardiolipin synthesis. Fourth, magnesium-dependent phosphatidate cytidylyltransferase catalyzes the conversion of PA into CDP-diacylglycerol. Fifth, CDP-diacylglycerol--glycerol-3-phosphate 3-phosphatidyltransferase synthesizes phosphatidylglycerophosphate (PGP). Sixth, phosphatidylglycerophosphatase and protein-tyrosine phosphatase dephosphorylates PGP to form phosphatidylglycerol (PG). Last, cardiolipin synthase catalyzes the synthesis of cardiolipin by transferring a phosphatidyl group from a second CDP-diacylglycerol to PG. It requires a divalent metal cation cofactor.

Proteins:
Glycerol-3-phosphate dehydrogenase [NAD(+)], cytoplasmic (GPD1, P21695); 1-Acyl-sn-glycerol-3-phosphate acyltransferase epsilon (AGPAT5, Q9NUQ2); Phosphatidate cytidylyltransferase 2 (CDS2, O95674); CDP-diacylglycerol--glycerol-3-phosphate 3-phosphatidyltransferase, mitochondrial (PGS1, Q32NB8); Phosphatidylglycerophosphatase and protein-tyrosine phosphatase 1 (PTPMT1, Q8WUK0); Cardiolipin synthase (CRLS1, Q9UJA2); Glycerol-3-phosphate acyltransferase

Genes in the diagram:
GPAM

Metabolites:
Anteisoheptadecanoyl-CoA; CDP-DG(i-12:0/a-17:0); CDP-DG(i-20:0/a-13:0); Coenzyme A; Cytidine monophosphate; Cytidine triphosphate; Dihydroxyacetone phosphate; Glycerol 3-phosphate; Hydrogen Ion; Isododecanoyl-CoA; LysoPA(i-12:0/0:0); NAD; NADH; PA(i-12:0/a-17:0); PG(16:0/16:0); PGP(i-12:0/a-17:0); Phosphate; Pyrophosphate; Water

Reactions among these elements:
1. Dihydroxyacetone phosphate + NADH => Glycerol 3-phosphate + NAD; enzyme: Glycerol-3-phosphate dehydrogenase [NAD(+)], cytoplasmic (GPD1)
2. Isododecanoyl-CoA + Glycerol 3-phosphate => Coenzyme A + LysoPA(i-12:0/0:0); enzyme: Glycerol-3-phosphate acyltransferase (GPAM)
3. LysoPA(i-12:0/0:0) + Anteisoheptadecanoyl-CoA => PA(i-12:0/a-17:0) + Coenzyme A; enzyme: 1-Acyl-sn-glycerol-3-phosphate acyltransferase epsilon (AGPAT5)
4. Cytidine triphosphate + PA(i-12:0/a-17:0) => Pyrophosphate + CDP-DG(i-12:0/a-17:0); enzyme: Phosphatidate cytidylyltransferase 2 (CDS2)
5. CDP-DG(i-12:0/a-17:0) + Glycerol 3-phosphate => PGP(i-12:0/a-17:0) + Cytidine monophosphate; enzyme: CDP-diacylglycerol--glycerol-3-phosphate 3-phosphatidyltransferase, mitochondrial (PGS1)

References:
PMID 16678169, PMID 21173190, PMID 22409430, PMID 16460752, PMID 24549054, PMID 7772607, PMID 14702039, PMID 17974005